One subsystem of 1496.3137.PATRIC.KEGGprot.bhi (csbl/cdifficile_diet_interactions), a genome-scale metabolic model of an organism or community that the file does not name: 8 reactions and 16 genes.
The model file names no subsystems; reactions are grouped by the subsystem or pathway that their identifiers have in BiGG, VMH, KEGG or MetaCyc, so a group may be only a fragment of its pathway.
Gene identifiers with a prefix, such as cdc:CD196_2134, appear to be sequence matches in KEGG and can belong to other species.

1. 2,3-cis-polyol(DPN) dehydrogenase (C3-5), EC 1.1.1.9
   Xylitol + NAD <=> D-Lyxulose + NADH + H+  (cytosol)
   Genes: cdc:CD196_2134 or cdf:CD630_23240 or cdf:CD630_04900 or cdf:CD630_23230

2. Xylulokinase, EC 2.7.1.17
   ATP + D-Lyxulose <=> ADP + H+ + D-Xylulose5-phosphate  (cytosol)
   Genes: cdf:CD630_30650

3. L-ribulose-5-phosphate 4-epimerase, EC 5.1.3.4
   L-ribulose-5-phosphate <=> D-Xylulose5-phosphate  (cytosol)
   Genes: cdf:CD630_22780

4. D-xylose aldose-ketose-isomerase, EC 5.3.1.5
   alpha-D-Xylose <=> D-Lyxulose  (cytosol)
   Genes: cdf:CD630_30640

5. D-Altronate Hydro-Lyase (2-Dehydro-3-Deoxy-D-Gluconate-Forming), EC 4.2.1.7
   D-Altronate => 2-keto-3-deoxygluconate + H2O  (cytosol)
   Genes: cdf:CD630_30020 or cdf:CD630_28720 or cdf:CD630_30030 or cdf:CD630_28710

6. 2-Dehydro-3-Deoxy-D-Pentonate Glycolaldehyde-Lyase (Pyruvate-Forming), EC 4.1.2.28
   2-Dehydro-3-deoxy-D-xylonate <=> Pyruvate + Glycolaldehyde  (cytosol)
   Genes: cdf:CD630_30000 or lrs:PX52LOC_00995

7. GALU, EC 2.7.7.9
   UTP + Glucose-1-phosphate <=> PPi + UDP-glucose  (cytosol)
   Genes: cdc:CD196_2556 or cdf:CD630_34880

8. 2,5-dioxopentanoate:NADP+ 5-oxidoreductase, EC 1.2.1.26, 1.2.1.3
   2,5-Dioxopentanoate + H2O + NADP <=> NADPH + 2-Oxoglutarate + 2 H+  (cytosol)
   Genes: cdc:CD196_2070

Subsystem: Pentose and glucuronate interconversions